Cardiolipin Biosynthesis CL(14:1(9Z)/14:1(9Z)/20:4(5Z,8Z,11Z,14Z)/20:4(5Z,8Z,11Z,14Z)) (SMP0097089, PW098112)

Organism: Drosophila melanogaster
Category: Metabolite Pathway / Metabolic

Description
Cardiolipin (CL) is an important component of the inner mitochondrial membrane where it constitutes about 20% of the total lipid composition. It is essential for the optimal function of numerous enzymes that are involved in mitochondrial energy metabolism (Wikipedia). Cardiolipin biosynthesis occurs mainly in the mitochondria, but there also exists an alternative synthesis route for CDP-diacylglycerol that takes place in the endoplasmic reticulum. This second route may supplement this pathway. All membrane-localized enzymes are coloured dark green in the image. First, dihydroxyacetone phosphate (or glycerone phosphate) from glycolysis is used by the cytosolic enzyme glycerol-3-phosphate dehydrogenase [NAD(+)] to synthesize sn-glycerol 3-phosphate. Second, the mitochondrial outer membrane enzyme glycerol-3-phosphate acyltransferase esterifies an acyl-group to the sn-1 position of sn-glycerol 3-phosphate to form 1-acyl-sn-glycerol 3-phosphate (lysophosphatidic acid or LPA). Third, the enzyme 1-acyl-sn-glycerol-3-phosphate acyltransferase converts LPA into phosphatidic acid (PA or 1,2-diacyl-sn-glycerol 3-phosphate) by esterifying an acyl-group to the sn-2 position of the glycerol backbone. PA is then transferred to the inner mitochondrial membrane to continue cardiolipin synthesis. Fourth, magnesium-dependent phosphatidate cytidylyltransferase catalyzes the conversion of PA into CDP-diacylglycerol. Fifth, CDP-diacylglycerol--glycerol-3-phosphate 3-phosphatidyltransferase synthesizes phosphatidylglycerophosphate (PGP). Sixth, phosphatidylglycerophosphatase and protein-tyrosine phosphatase dephosphorylates PGP to form phosphatidylglycerol (PG). Last, cardiolipin synthase catalyzes the synthesis of cardiolipin by transferring a phosphatidyl group from a second CDP-diacylglycerol to PG. It requires a divalent metal cation cofactor.

Reactions
1. NADH + Dihydroxyacetone phosphate + Hydrogen Ion => NAD + Glycerol 3-phosphate; enzyme: Glycerol-3-phosphate dehydrogenase [NAD(+)], cytoplasmic (Gpdh)
2. Myristoleoyl-CoA + Glycerol 3-phosphate => Coenzyme A + LPA(14:1(9Z)/0:0); enzyme: BcDNA.GH07066 (mino)
3. Myristoleoyl-CoA + LPA(14:1(9Z)/0:0) => Coenzyme A + PA(14:1(9Z)/14:1(9Z)); enzyme: 1-acyl-sn-glycerol-3-phosphate acyltransferase (Agpat1)
4. Transport: PA(14:1(9Z)/14:1(9Z)) [Mitochondrial Outer Membrane] => PA(14:1(9Z)/14:1(9Z)) [Mitochondrial Inner Membrane]
5. Cytidine triphosphate + PA(14:1(9Z)/14:1(9Z)) => CDP-DG(14:1(9Z)/14:1(9Z)) + Pyrophosphate; enzyme: Phosphatidate cytidylyltransferase (CdsA-RA); EC 2.7.7.41
6. CDP-DG(14:1(9Z)/14:1(9Z)) + Glycerol 3-phosphate => Cytidine monophosphate + PGP(14:1(9Z)/14:1(9Z)); enzyme: CDP-diacylglycerol--glycerol-3-phosphate 3-phosphatidyltransferase (PL D); EC 2.7.8.5
7. Water + PGP(14:1(9Z)/14:1(9Z)) => PG(14:1(9Z)/14:1(9Z)) + Phosphate; enzyme: Phosphatidylglycerophosphatase and protein-tyrosine phosphatase 1 (PTPMT1)
8. PG(14:1(9Z)/14:1(9Z)) + CDP-DG(20:4(5Z,8Z,11Z,14Z)/20:4(5Z,8Z,11Z,14Z)) => Cytidine monophosphate + CL(14:1(9Z)/14:1(9Z)/20:4(5Z,8Z,11Z,14Z)/20:4(5Z,8Z,11Z,14Z)); enzyme: Probable cardiolipin synthase (CMP-forming) (CLS)

Linked pathways
Glycolysis via Dihydroxyacetone phosphate

Proteins
Phosphatidate cytidylyltransferase (CdsA-RA, B6IDT4); BcDNA.GH07066 (mino, Q9Y137); 1-acyl-sn-glycerol-3-phosphate acyltransferase (Agpat1, Q9VYJ4); Glycerol-3-phosphate dehydrogenase [NAD(+)], cytoplasmic (Gpdh, Q9VML0); CDP-diacylglycerol--glycerol-3-phosphate 3-phosphatidyltransferase (PL D, Q9VE36); Phosphatidylglycerophosphatase and protein-tyrosine phosphatase 1 (PTPMT1, Q9VCI6); Probable cardiolipin synthase (CMP-forming) (CLS, Q9VBN4)

Metabolites
CDP-DG(14:1(9Z)/14:1(9Z)); CDP-DG(20:4(5Z,8Z,11Z,14Z)/20:4(5Z,8Z,11Z,14Z)); CL(14:1(9Z)/14:1(9Z)/20:4(5Z,8Z,11Z,14Z)/20:4(5Z,8Z,11Z,14Z)); Coenzyme A; Cytidine monophosphate; Cytidine triphosphate; Dihydroxyacetone phosphate; Glycerol 3-phosphate; Hydrogen Ion; LPA(14:1(9Z)/0:0); Myristoleoyl-CoA; NAD; NADH; PA(14:1(9Z)/14:1(9Z)); PG(14:1(9Z)/14:1(9Z)); PGP(14:1(9Z)/14:1(9Z)); Phosphate; Pyrophosphate; Water

References
PMID 21676256, PMID 22409430, PMID 21985965, PMID 10731132, PMID 12537568, PMID 12537572